CONCOCT_32 (gzampieri/syntrophy): Lipoic acid metabolism
Organism: an organism or community that the file does not name
3 reactions and 1 gene.
The model file names no subsystems; reactions are grouped by the subsystem or pathway that their identifiers have in BiGG, VMH, KEGG or MetaCyc, so a group may be only a fragment of its pathway.

1. ATP:lipoate adenylyltransferase, EC 6.3.1.20, 2.7.7.63
   ATP + Lipoate → PPi + Lipoyl-AMP  (cytosol)
   Genes: CONCOCT_32__contig91_111

2. rxn07585, EC 6.3.1.20, 2.7.7.63
   Lipoyl-AMP + Apoprotein → 2 H+ + AMP + Protein N6-(lipoyl)lysine  (cytosol)
   Genes: CONCOCT_32__contig91_111

3. ATP:lipoate adenylyltransferase, EC 6.3.1.20, 2.7.7.63
   ATP + (R)-Lipoic acid → PPi + Lipoyl-AMP  (cytosol)
   Genes: CONCOCT_32__contig91_111